Pathway: Ubiquinone and other terpenoid-quinone biosynthesis - Streptococcus mutans GS-5 (serotype c)
KEGG pathway smut00130
Organism: Streptococcus mutans GS-5 (serotype c) (Prokaryotes > Bacteria > Bacilli > Streptococcus)
The steps and any description are KEGG's general ones. This genome's genes are matched to them by orthology.
Class: Metabolism > Metabolism of cofactors and vitamins

[Reactions]
* Phylloquinone => Phylloquinol. Phylloquinone + NADH + H+ <=> Phylloquinol + NAD+ (R03816, EC 1.6.5.2). Catalysed by NAD(P)H dehydrogenase (quinone): SMUGS5_06335; NAD(P)H dehydrogenase (quinone): SMUGS5_03520.
* Menaquinone => Menaquinol. Menaquinone + H+ + NADH <=> Menaquinol + NAD+ (R02964, EC 1.6.5.2). Catalysed by NAD(P)H dehydrogenase (quinone): SMUGS5_06335; NAD(P)H dehydrogenase (quinone): SMUGS5_03520.
